# T cell receptor signaling pathway - Canis lupus dingo (dingo)
KEGG pathway clud04660
Organism: Canis lupus dingo (dingo) (Eukaryotes > Animals > Mammals > Carnivora)
Projected from a reference pathway through KEGG orthologs, so not all of it need apply to this organism.
Class: Organismal Systems > Immune system

## Interactions and regulation (reference wiring, genes placed by orthology)
* PTPRC activates LCK and FYN by dephosphorylation.
* FYN activates LCK and 112670773 [ZAP70] by phosphorylation.
* LCK activates 112670773 [ZAP70] by phosphorylation.
* 112670773 [ZAP70] binds CD247 and DLG1.
* 112670773 [ZAP70] activates MAPK14 group (MAPK14, MAPK13, MAPK11, MAPK12), LAT and LCP2 by phosphorylation.
* CD247 binds FYN (phosphorylation).
* DLG1 binds MAPK14 group.
* MAPK14 group indirectly activates NFATC2/NFATC1/NFATC3.
* NFATC2/NFATC1/NFATC3 induces expression of IL2, IL5, IL10, IFNG, CSF2, TNF and CDK4/112654545 [CDK4].
* LAT binds GRAP2.
* GRAP2 binds LCP2.
* CD4/CD8A/CD8B binds LCK.
* 112671249 [CD3E] binds FYN (phosphorylation).
* CBLB inhibits LCK and FYN by ubiquitination.
* CBLB inhibits 112670773 [ZAP70] by ubiquitination.
* NCK1/NCK2 binds LCP2.
* NCK1/NCK2 activates PAK1 group (PAK1, PAK2, PAK3, PAK4, PAK5, PAK6) by phosphorylation.
* GRB2 binds LAT.
* GRB2 activates SOS2/SOS1.
* SOS2/SOS1 activates RASGRP1.
* RASGRP1 activates HRAS/KRAS/NRAS.
* HRAS/KRAS/NRAS acts indirectly on FOS/JUN.
* HRAS/KRAS/NRAS activates RAF1.
* RAF1 activates MAP2K1/MAP2K2 by phosphorylation.
* MAP2K1/MAP2K2 activates MAPK3/MAPK1/112669083 [ERK] by phosphorylation.
* MAPK3/MAPK1/112669083 [ERK] activates FOS/JUN by phosphorylation.
* FOS/JUN induces expression of IL2, IL5, IL10, IFNG, CSF2, TNF and CDK4/112654545 [CDK4].
* ITK/TEC binds LCP2.
* ITK/TEC activates VAV3/VAV1/VAV2 and PLCG1 by phosphorylation.
* VAV3/VAV1/VAV2 binds LCP2.
* VAV3/VAV1/VAV2 activates CDC42 group (CDC42, RHOA, 112660852 [CDC42], 112672066 [CDC42], 112675684 [CDC42], 112651615 [RHOA]).
* PLCG1 binds LCP2 and LAT.
* PLCG1 is linked to PRKCQ and RASGRP1 via Diacylglycerol.
* PLCG1 activates D-myo-Inositol 1,4,5-trisphosphate.
* PRKCQ activates MAP3K7.
* PRKCQ activates CARD11 by phosphorylation.
* MAP3K7 activates IKBKB by phosphorylation.
* IKBKB phosphorylates NFKBIB/NFKBIA/NFKBIE.
* NFKBIB/NFKBIA/NFKBIE dissociates from NFKB1/RELA.
* NFKB1/RELA induces expression of IL2, IL5, IL10, IFNG, CSF2, TNF and CDK4/112654545 [CDK4].
* Calcium cation activates PPP3CA group (PPP3CA, PPP3CB, PPP3CC, PPP3R2, PPP3R1).
* PPP3CA group activates NFATC2/NFATC1/NFATC3 by dephosphorylation.
* PTPN6/AGRN/PTPN11 binds PDCD1 and CTLA4.
* PTPN6/AGRN/PTPN11 inhibits 112670773 [ZAP70], CD247 and PIK3CD group (PIK3CD, PIK3CB, PIK3CA, PIK3R3, PIK3R1, PIK3R2) by dephosphorylation.
* PDCD1 activates PPP2CB group (PPP2CB, PPP2CA, PPP2R1A, PPP2R1B, PPP2R2C, PPP2R2B, PPP2R2A, PPP2R2D, PPP2R3B, PPP2R3C, PPP2R3A, PPP2R5D, PPP2R5A, PPP2R5E, PPP2R5C, PPP2R5B).
* PPP2CB group inhibits AKT2/AKT3/AKT1 by dephosphorylation.
* AKT2/AKT3/AKT1 inhibits GSK3B by phosphorylation.
* AKT2/AKT3/AKT1 activates MAP3K8 by phosphorylation.
* MAP3K8 activates MAP3K14 by phosphorylation.
* MAP3K14 activates the complex of IKBKB + IKBKG + CHUK by phosphorylation.
* GSK3B inhibits NFATC2/NFATC1/NFATC3 by phosphorylation.
* PIK3CD group is linked to AKT2/AKT3/AKT1 via Phosphatidylinositol-3,4,5-trisphosphate.
* PIK3CD group is linked to PDPK1 (relation type not given).
* PDPK1 activates AKT2/AKT3/AKT1 by phosphorylation.
* BCL10 binds MAP3K7.
* The complex of MALT1 + BCL10 + CARD11 activates IKBKG by ubiquitination.
* MAP2K7 activates MAP3K7 and MAPK10/MAPK9/MAPK8 by phosphorylation.
* MAPK10/MAPK9/MAPK8 activates FOS/JUN by phosphorylation.
* ICOS activates CD40LG and PIK3CD group.
* CD28 activates GRB2 and PIK3CD group.

## Genes
* PIK3CD (112646871): phosphatidylinositol 4,5-bisphosphate 3-kinase catalytic subunit delta isoform isoform X5 [K00922; EC 2.7.1.153]
* PIK3CB (112661215): phosphatidylinositol 4,5-bisphosphate 3-kinase catalytic subunit beta isoform [K00922; EC 2.7.1.153]
* PIK3CA (112662621): phosphatidylinositol 4,5-bisphosphate 3-kinase catalytic subunit alpha isoform [K00922; EC 2.7.1.153]
* PLCG1 (112673956): 1-phosphatidylinositol 4,5-bisphosphate phosphodiesterase gamma-1 isoform X3 [K01116; EC 3.1.4.11]
* 112654545: LOW QUALITY PROTEIN: cyclin-dependent kinase 4-like [K02089; EC 2.7.11.22]
* CDK4 (112677962): cyclin-dependent kinase 4 [K02089; EC 2.7.11.22]
* NFKB1 (112644595): nuclear factor NF-kappa-B p105 subunit isoform X3 [K02580]
* NFKBIB (112645503): NF-kappa-B inhibitor beta isoform X1 [K02581]
* PIK3R3 (112642563): phosphatidylinositol 3-kinase regulatory subunit gamma isoform X1 [K02649]
* PIK3R1 (112660199): phosphatidylinositol 3-kinase regulatory subunit alpha isoform X1 [K02649]
* PIK3R2 (112666735): phosphatidylinositol 3-kinase regulatory subunit beta [K02649]
* HRAS (112663536): GTPase HRas isoform X1 [K02833]
* GSK3B (112677588): glycogen synthase kinase-3 beta isoform X3 [K03083; EC 2.7.11.26]
* SOS2 (112657995): son of sevenless homolog 2 isoform X1 [K03099]
* SOS1 (112664493): son of sevenless homolog 1 isoform X1 [K03099]
* TNF (112641287): tumor necrosis factor [K03156]
* CD40LG (112668490): CD40 ligand isoform X1 [K03161]
* PPP2R1A (112643382): serine/threonine-protein phosphatase 2A 65 kDa regulatory subunit A alpha isoform isoform X1 [K03456]
* PPP2R1B (112671356): serine/threonine-protein phosphatase 2A 65 kDa regulatory subunit A beta isoform isoform X1 [K03456]
* PPP3CA (112644642): protein phosphatase 3 catalytic subunit alpha isoform X1 [K04348; EC 3.1.3.16]
* PPP3CB (112651490): serine/threonine-protein phosphatase 2B catalytic subunit beta isoform isoform X1 [K04348; EC 3.1.3.16]
* PPP3CC (112669758): serine/threonine-protein phosphatase 2B catalytic subunit gamma isoform isoform X2 [K04348; EC 3.1.3.16]
* RASGRP1 (112676148): RAS guanyl-releasing protein 1 isoform X2 [K04350]
* PPP2R2C (112653371): protein phosphatase 2, regulatory subunit B, gamma isoform X3 [K04354]
* PPP2R2B (112660214): serine/threonine-protein phosphatase 2A 55 kDa regulatory subunit B beta isoform isoform X1 [K04354]
* PPP2R2A (112669708): serine/threonine-protein phosphatase 2A 55 kDa regulatory subunit B alpha isoform isoform X1 [K04354]
* PPP2R2D (112672520): serine/threonine-protein phosphatase 2A 55 kDa regulatory subunit B delta isoform isoform X1 [K04354]
* GRB2 (112672798): growth factor receptor-bound protein 2 [K04364]
* RAF1 (112661394): RAF proto-oncogene serine/threonine-protein kinase isoform X1 [K04366; EC 2.7.11.1]
* MAP2K1 (112675721): dual specificity mitogen-activated protein kinase kinase 1 [K04368; EC 2.7.12.2]
* MAP2K2 (112666294): dual specificity mitogen-activated protein kinase kinase 2 isoform X1 [K04369; EC 2.7.12.2]
* MAPK3 (112640050): mitogen-activated protein kinase 3 isoform X1 [K04371; EC 2.7.11.24]
* 112669083: mitogen-activated protein kinase 3-like [K04371; EC 2.7.11.24]
* MAPK1 (112677029): mitogen-activated protein kinase 1 [K04371; EC 2.7.11.24]
* FOS (112657374): protein c-Fos [K04379]
* PPP2CB (112643039): serine/threonine-protein phosphatase 2A catalytic subunit beta isoform [K04382; EC 3.1.3.16]
* PPP2CA (112649885): serine/threonine-protein phosphatase 2A catalytic subunit alpha isoform [K04382; EC 3.1.3.16]
* CDC42 (112659940): cell division control protein 42 homolog isoform X1 [K04393]
* 112660852: cell division control protein 42 homolog [K04393]
* 112672066: cell division control protein 42 homolog [K04393]
* 112675684: cell division control protein 42 homolog [K04393]
* PAK1 (112642133): serine/threonine-protein kinase PAK 1 [K04409; EC 2.7.11.1]
* PAK2 (112676536): serine/threonine-protein kinase PAK 2 isoform X1 [K04410; EC 2.7.11.1]
* MAP3K8 (112670385): mitogen-activated protein kinase kinase kinase 8 [K04415; EC 2.7.11.25]
* MAP3K7 (112658720): mitogen-activated protein kinase kinase kinase 7 isoform X1 [K04427; EC 2.7.11.25]
* MAP2K7 (112666418): dual specificity mitogen-activated protein kinase kinase 7 isoform X1 [K04431; EC 2.7.12.2]
* MAPK10 (112645941): mitogen-activated protein kinase 10 isoform X1 [K04440; EC 2.7.11.24]
* MAPK9 (112659577): mitogen-activated protein kinase 9 isoform X1 [K04440; EC 2.7.11.24]
* MAPK8 (112671968): mitogen-activated protein kinase 8 isoform X3 [K04440; EC 2.7.11.24]
* MAPK14 (112641479): mitogen-activated protein kinase 14 isoform X1 [K04441; EC 2.7.11.24]
* MAPK13 (112641481): mitogen-activated protein kinase 13 [K04441; EC 2.7.11.24]
* MAPK11 (112665560): mitogen-activated protein kinase 11 isoform X3 [K04441; EC 2.7.11.24]
* MAPK12 (112665622): mitogen-activated protein kinase 12 isoform X2 [K04441; EC 2.7.11.24]
* NFATC1 (112643925): nuclear factor of activated T-cells, cytoplasmic 1 isoform X3 [K04446]
* JUN (112647115): transcription factor Jun [K04448]
* AKT2 (112645463): RAC-beta serine/threonine-protein kinase isoform X1 [K04456; EC 2.7.11.1]
* AKT3 (112648737): RAC-gamma serine/threonine-protein kinase isoform X1 [K04456; EC 2.7.11.1]
* AKT1 (112658031): RAC-alpha serine/threonine-protein kinase [K04456; EC 2.7.11.1]
* MAP3K14 (112655568): mitogen-activated protein kinase kinase kinase 14 [K04466; EC 2.7.11.25]
* CHUK (112672189): inhibitor of nuclear factor kappa-B kinase subunit alpha isoform X1 [K04467; EC 2.7.11.10]
* 112651615: LOW QUALITY PROTEIN: transforming protein RhoA-like [K04513]
* RHOA (112665784): transforming protein RhoA isoform X2 [K04513]
* IFNG (112677888): interferon gamma [K04687]
* NFKBIA (112657364): NF-kappa-B inhibitor alpha [K04734]
* RELA (112659193): transcription factor p65 isoform X1 [K04735]
* CSF2 (112650098): granulocyte-macrophage colony-stimulating factor [K05427]
* IL5 (112650471): interleukin-5 [K05428]
* IL2 (112642744): interleukin-2 [K05429]
* IL10 (112648300): interleukin-10 [K05443]
* PTPN6 (112675367): tyrosine-protein phosphatase non-receptor type 6 isoform X2 [K05697; EC 3.1.3.48]
* FYN (112658623): tyrosine-protein kinase Fyn isoform X1 [K05703; EC 2.7.10.2]
* VAV3 (112640748): guanine nucleotide exchange factor VAV3 isoform X1 [K05730]
* VAV1 (112666384): proto-oncogene vav isoform X1 [K05730]
* VAV2 (112677396): guanine nucleotide exchange factor VAV2 isoform X8 [K05730]
* PAK3 (112649243): serine/threonine-protein kinase PAK 3 isoform X1 [K05733; EC 2.7.11.1]
* PAK4 (112645492): serine/threonine-protein kinase PAK 4 isoform X1 [K05734; EC 2.7.11.1]
* PAK6 (112676129): serine/threonine-protein kinase PAK 6 isoform X1 [K05735; EC 2.7.11.1]
* PAK5 (112673605): serine/threonine-protein kinase PAK 5 isoform X1 [K05736; EC 2.7.11.1]
* LCK (112660139): tyrosine-protein kinase Lck [K05856; EC 2.7.10.2]
* NFKBIE (112641859): NF-kappa-B inhibitor epsilon [K05872]
* PPP3R2 (112650031): calcineurin subunit B type 2 [K06268]
* PPP3R1 (112673922): calcineurin subunit B type 1 isoform X1 [K06268]
* PDPK1 (112640520): 3-phosphoinositide-dependent protein kinase 1 isoform X1 [K06276; EC 2.7.11.1]
* 112671248: T-cell surface glycoprotein CD3 delta chain [K06450]
* 112671249: T-cell surface glycoprotein CD3 epsilon chain [K06451]
* 112671247: T-cell surface glycoprotein CD3 gamma chain [K06452]
* CD247 (112648694): CD3Z antigen, zeta polypeptide [K06453]
* CD4 (112675354): T-cell surface glycoprotein CD4 isoform X2 [K06454]
* CD8A (112664347): T-cell surface glycoprotein CD8 alpha chain [K06458]
* CD8B (112664349): T-cell surface glycoprotein CD8 beta chain [K06459]
* CD28 (112656602): T-cell-specific surface glycoprotein CD28 [K06470]
* PTPRC (112648273): receptor-type tyrosine-protein phosphatase C isoform X1 [K06478; EC 3.1.3.48]
* CTLA4 (112656691): cytotoxic T-lymphocyte-associated protein 4 [K06538]
* ICOS (112656660): inducible T-cell co-stimulator [K06713]
* PDCD1 (112670050): programmed cell death protein 1 [K06744]
* IKBKB (112656000): inhibitor of nuclear factor kappa-B kinase subunit beta isoform X2 [K07209; EC 2.7.11.10]
* IKBKG (112668352): NF-kappa-B essential modulator isoform X6 [K07210]
* AGRN (112647029): agrin isoform X15 [K07293; EC 3.1.3.48]
* PTPN11 (112676579): tyrosine-protein phosphatase non-receptor type 11 isoform X1 [K07293; EC 3.1.3.48]
* 112670773: tyrosine-protein kinase ZAP-70 [K07360; EC 2.7.10.2]
* LCP2 (112651258): lymphocyte cytosolic protein 2 [K07361]
* LAT (112640021): linker for activation of T cells family member 1 [K07362]
* ITK (112651612): LOW QUALITY PROTEIN: tyrosine-protein kinase ITK/TSK [K07363; EC 2.7.10.2]
* TEC (112652205): tyrosine-protein kinase Tec isoform X2 [K07364; EC 2.7.10.2]
* NCK1 (112661175): cytoplasmic protein NCK1 isoform X1 [K07365]
* GRAP2 (112667502): GRB2-related adaptor protein 2 [K07366]
* CARD11 (112640213): caspase recruitment domain-containing protein 11 [K07367]
* BCL10 (112640960): B-cell CLL/lymphoma 10 [K07368]
* MALT1 (112643432): mucosa-associated lymphoid tissue lymphoma translocation protein 1 [K07369; EC 3.4.22.-]
* KRAS (112665533): GTPase KRas isoform X1 [K07827]
* NRAS (112664166): GTPase NRas [K07828]
* PPP2R3B (112651920): serine/threonine-protein phosphatase 2A regulatory subunit B'' subunit beta isoform X1 [K11583]
* PPP2R3C (112657125): serine/threonine-protein phosphatase 2A regulatory subunit B'' subunit gamma isoform X1 [K11583]
* PPP2R3A (112661059): serine/threonine-protein phosphatase 2A regulatory subunit B'' subunit alpha isoform X1 [K11583]
* PPP2R5D (112641606): serine/threonine-protein phosphatase 2A 56 kDa regulatory subunit delta isoform [K11584]
* PPP2R5A (112648383): serine/threonine-protein phosphatase 2A 56 kDa regulatory subunit alpha isoform [K11584]
* PPP2R5E (112657077): serine/threonine-protein phosphatase 2A 56 kDa regulatory subunit epsilon isoform isoform X1 [K11584]
* PPP2R5C (112657523): serine/threonine-protein phosphatase 2A 56 kDa regulatory subunit gamma isoform isoform X1 [K11584]
* PPP2R5B (112659327): serine/threonine-protein phosphatase 2A 56 kDa regulatory subunit beta isoform [K11584]
* DLG1 (112676377): disks large homolog 1 isoform X1 [K12076]
* NFATC2 (112674125): nuclear factor of activated T-cells, cytoplasmic 2 isoform X1 [K17332]
* NFATC3 (112646526): nuclear factor of activated T-cells, cytoplasmic 3 isoform X1 [K17333]
* PRKCQ (112658853): protein kinase C theta type isoform X1 [K18052; EC 2.7.11.13]
* NCK2 (112669668): cytoplasmic protein NCK2 [K19862]
* CBLB (112679007): E3 ubiquitin-protein ligase CBL-B isoform X1 [K22517; EC 2.3.2.27]
